One subsystem of KBase model GCF_000023205.1, a genome-scale metabolic model of Micrococcus luteus NCTC 2665: 19 reactions and 15 genes.
The model file names no subsystems; reactions are grouped by the subsystem or pathway that their identifiers have in BiGG, VMH, KEGG or MetaCyc, so a group may be only a fragment of its pathway.

reaction | equation | compartment | EC | gene rule | PMID
N2-Acetyl-L-ornithine:2-oxoglutarate aminotransferase | 2-Oxoglutarate + N-Acetylornithine ⇌ L-Glutamate + 2-Acetamido-5-oxopentanoate | cytosol | 2.6.1.11 | MLUT_RS18690 | -
ATP:L-glutamate 5-phosphotransferase | ATP + L-Glutamate ⇌ ADP + L-Glutamyl 5-phosphate | cytosol | 2.7.2.11 | MLUT_RS16590 | -
L-glutamate-5-semialdehyde:NADP+ 5-oxidoreductase (phosphorylating) | NADPH + H+ + L-Glutamyl 5-phosphate → NADP + Phosphate + L-Glutamate5-semialdehyde | cytosol | 1.2.1.41 | MLUT_RS16595 | -
L-glutamate 5-semialdehyde dehydratase (spontaneous) | L-Glutamate5-semialdehyde → H2O + H+ + 1-Pyrroline-5-carboxylate | cytosol | - | - | -
Proline dehydrogenase | FAD + L-Proline ⇌ FADH2 + 1-Pyrroline-5-carboxylate | cytosol | 1.5.99.8 | MLUT_RS21180 | -
L-Proline:NADP+ 5-oxidoreductase | NADP + L-Proline ⇌ NADPH + 2 H+ + 1-Pyrroline-5-carboxylate | cytosol | 1.5.1.2 | MLUT_RS20505 | -
L-Proline:NAD+ 5-oxidoreductase | NAD + L-Proline ⇌ NADH + 2 H+ + 1-Pyrroline-5-carboxylate | cytosol | 1.5.1.2 | MLUT_RS20505 | -
L-Glutamate 5-semialdehyde:NAD+ oxidoreductase | H2O + NAD + L-Glutamate5-semialdehyde → NADH + L-Glutamate + 2 H+ | cytosol | 1.2.1.88, 1.5.1.12 | MLUT_RS21180 | -
Acetyl-CoA:L-glutamate N-acetyltransferase | Acetyl-CoA + L-Glutamate → CoA + H+ + N-Acetyl-L-glutamate | cytosol | 2.3.1.1 | MLUT_RS12345 | -
N2-Acetyl-L-ornithine:L-glutamate N-acetyltransferase | L-Glutamate + N-Acetylornithine ⇌ Ornithine + N-Acetyl-L-glutamate | cytosol | 2.3.1.35 | MLUT_RS18700 | -
L-ornithine ammonia-lyase (cyclizing; L-proline-forming) | Ornithine → NH3 + L-Proline | cytosol | 4.3.1.12 | MLUT_RS13125 | -
Carbamoyl-phosphate:L-ornithine carbamoyltransferase | Ornithine + Carbamoylphosphate → Phosphate + H+ + Citrulline | cytosol | 2.1.3.3 | MLUT_RS18685 | -
L-ornithine carboxy-lyase (putrescine-forming) | Ornithine + H+ → CO2 + Putrescine | cytosol | 4.1.1.17 | - | -
ATP:N-acetyl-L-glutamate 5-phosphotransferase | ATP + N-Acetyl-L-glutamate ⇌ ADP + n-acetylglutamyl-phosphate | cytosol | 2.7.2.8 | MLUT_RS18695 | -
N-acetyl-L-glutamate-5-semialdehyde:NADP+ 5-oxidoreductase (phosphrylating) | NADPH + H+ + n-acetylglutamyl-phosphate → NADP + Phosphate + 2-Acetamido-5-oxopentanoate | cytosol | 1.2.1.38 | MLUT_RS18705 | -
trans-4-Hydroxy-L-proline:(acceptor) oxidoreductase | FAD + trans-4-Hydroxy-L-proline ⇌ FADH2 + 3-Hydroxy-L-1-pyrroline-5-carboxylate | cytosol | 1.5.-.- | MLUT_RS21180 | -
4-Aminobutyraldehyde:NAD+ oxidoreductase | H2O + NADP + 4-Aminobutanal → NADPH + 2 H+ + GABA | cytosol | 1.2.1.3 | MLUT_RS22175 and MLUT_RS21985 and MLUT_RS12090 | -
4-aminobutanal:NAD+ 1-oxidoreductase | H2O + NAD + 4-Aminobutanal → NADH + 2 H+ + GABA | cytosol | 1.2.1.-, 1.2.1.19, 1.2.1.3 | MLUT_RS22175 and MLUT_RS21985 and MLUT_RS12090 | -
Urea-1-carboxylate amidohydrolase | H2O + 3 H+ + Allophanate → 2 CO2 + 2 NH3 | cytosol | 3.5.1.54 | MLUT_RS21095 | -

Genes: MLUT_RS16590, MLUT_RS12345, MLUT_RS18700, MLUT_RS13125, MLUT_RS21180, MLUT_RS18690, MLUT_RS18695, MLUT_RS20505, MLUT_RS22175, MLUT_RS21985, MLUT_RS12090, MLUT_RS16595, MLUT_RS18705, MLUT_RS21095, MLUT_RS18685

Subsystem: Arginine and proline metabolism